MEintmetabat1091Balanced (celawson87/reverseEcology), a genome-scale metabolic model of an organism or community that the file does not name: subsystems with one or two reactions (part 2 of 2)

Glycine reductase, sarcosine reductase and betaine reductase
- trdrd + H2O2 → trdox + 2 H2O in the cytoplasm. hydrogen peroxide reductase (thioredoxin) (EC 1.11.1.-), encoded by kb|g.236095.CDS.811 or kb|g.236095.CDS.1680.

Common Pathway For Synthesis of Aromatic Compounds (DAHP synthase to chorismate)|Chorismate Synthesis|YgfZ
- 5-O--1-Carboxyvinyl-3-phosphoshikimate → H+ + Phosphate + Chorismate in the cytoplasm. 5-O-(1-Carboxyvinyl)-3-phosphoshikimate phosphate-lyase (EC 4.2.3.5), encoded by kb|g.236095.CDS.1009.

Branched-Chain Amino Acid Biosynthesis|Acetoin, butanediol metabolism
- 2-Oxobutyrate + 2-Hydroxyethyl-ThPP ⇌ 2-Aceto-2-hydroxybutanoate + TPP in the cytoplasm. (S)-2-Aceto-2-hydroxybutanoate pyruvate-lyase (carboxylating) (EC 2.2.1.6), encoded by kb|g.236095.CDS.502 and kb|g.236095.CDS.503.
- ALCTT + TPP ⇌ Pyruvate + 2-Hydroxyethyl-ThPP in the cytoplasm. 2-Acetolactate pyruvate-lyase (carboxylating) (EC 2.2.1.6), encoded by kb|g.236095.CDS.502 and kb|g.236095.CDS.503.

Glycerate metabolism|D-galactarate, D-glucarate and D-glycerate catabolism|Allantoin degradation|Photorespiration (oxidative C2 cycle)|Allantoin Utilization
- NAD + Glycerate ⇌ H+ + NADH + Tartronate semialdehyde in the cytoplasm. (R)-Glycerate:NAD+ oxidoreductase (EC 1.1.1.60), encoded by kb|g.236095.CDS.619.
- NADP + Glycerate ⇌ H+ + NADPH + Tartronate semialdehyde in the cytoplasm. (R)-Glycerate:NADP+ oxidoreductase (EC 1.1.1.60), encoded by kb|g.236095.CDS.619.

Photorespiration (oxidative C2 cycle)|Glyoxylate bypass|Serine-glyoxylate cycle
- Malyl-CoA ⇌ Glyoxalate + Acetyl-CoA in the cytoplasm. (3S)-3-Carboxy-3-hydroxypropanoyl-CoA glyoxylate-lyase (EC 4.1.3.24), encoded by kb|g.236095.CDS.88.

Dehydrogenase complexes|TCA Cycle
- H+ + 2-Oxoglutarate + TPP → CO2 + 3-Carboxy-1-hydroxypropyl-ThPP in the cytoplasm. 2-Oxoglutarate:Thiamin diphosphate 2-oxidoreductase(decarboxylating (EC 1.2.4.2), encoded by kb|g.236095.CDS.1552.
- Lipoamide + 3-Carboxy-1-hydroxypropyl-ThPP ⇌ TPP + S-Succinyldihydrolipoamide in the cytoplasm. 3-Carboxy-1-hydroxypropyl-ThPP:lipoamde (EC 1.2.4.2), encoded by kb|g.236095.CDS.1552.

UDP-N-acetylmuramate from Fructose-6-phosphate Biosynthesis|Sialic Acid Metabolism
- D-Glucosamine1-phosphate ⇌ D-Glucosamine phosphate in the cytoplasm. D-Glucosamine 1-phosphate 1,6-phosphomutase (EC 5.4.2.10, 5.4.2.2), encoded by kb|g.236095.CDS.1577.

Dehydrogenase complexes|Methionine Degradation|Pyruvate metabolism II: acetyl-CoA, acetogenesis from pyruvate
- CO2 + 2-Hydroxyethyl-ThPP → H+ + Pyruvate + TPP in the cytoplasm. pyruvate:thiamin diphosphate acetaldehydetransferase (EC 1.2.4.1, 2.2.1.6, 4.1.1.1), encoded by (kb|g.236095.CDS.502 and kb|g.236095.CDS.503) or kb|g.236095.CDS.47.

Ammonia assimilation
- NH3 [extracellular] ⇌ NH3 [cytoplasm]. Ammonia transport via diffusion, encoded by kb|g.236095.CDS.881 or kb|g.236095.CDS.880.

Dehydrogenase complexes|Pyruvate metabolism II: acetyl-CoA, acetogenesis from pyruvate
- Lipoamide + 2-Hydroxyethyl-ThPP ⇌ TPP + S-Acetyldihydrolipoamide in the cytoplasm. 2-(alpha-Hydroxyethyl)thiamine diphosphate:lipoamide (EC 1.2.4.1), encoded by kb|g.236095.CDS.47.

Glycolysis and Gluconeogenesis, including Archaeal enzymes|Calvin-Benson cycle
- NAD + Phosphate + Glyceraldehyde3-phosphate ⇌ NADH + 1,3-Bisphospho-D-glycerate in the cytoplasm. D-Glyceraldehyde-3-phosphate:NAD+ oxidoreductase(phosphorylating) (EC 1.2.1.12, 1.2.1.13, 1.2.1.59), encoded by kb|g.236095.CDS.558.

TCA Cycle
- Citrate ⇌ Isocitrate in the cytoplasm. citrate hydro-lyase (EC 4.2.1.3), encoded by unknown genes and kb|g.236095.CDS.791.
- Citrate ⇌ H2O + cis-Aconitate in the cytoplasm. citrate hydro-lyase (EC 4.2.1.3, 4.2.1.4), encoded by unknown gene and kb|g.236095.CDS.791.

Perosamine Synthesis Vibrio|Colanic acid biosynthesis
- GDP-mannose → H2O + GDP-4-dehydro-D-rhamnose in the cytoplasm. GDPmannose 4,6-hydro-lyase (EC 4.2.1.47), encoded by kb|g.236095.CDS.157.

Peptidoglycan Biosynthesis|Methicillin resistance in Staphylococci|Peptidoglycan Biosynthesis 2
- ATP + meso-2,6-Diaminopimelate + UDP-N-acetylmuramoyl-L-alanyl-D-glutamate → H+ + Phosphate + ADP + UDP-N-acetylmuramoyl-L-alanyl-D-gamma-glutamyl-meso-2-6-diaminopimelate in the cytoplasm. UDP-N-acetylmuramoyl-L-alanyl-D-glutamate:meso-2,6- (EC 6.3.2.13), encoded by kb|g.236095.CDS.1719.

Staphylococcal pathogenicity islands SaPI|Purine conversions
- H2O + ATP + L-Glutamine + XMP → H+ + PPi + L-Glutamate + AMP + GMP in the cytoplasm. Xanthosine-5'-phosphate:L-glutamine amido-ligase (AMP-forming) (EC 6.3.5.2), encoded by kb|g.236095.CDS.1602.

Calvin-Benson cycle|Pyridoxin (Vitamin B6) Biosynthesis|Glutaredoxins|Redox-dependent regulation of nucleus processes|Glycolysis and Gluconeogenesis|Entner-Doudoroff Pathway
- NAD + H2O + D-Erythrose4-phosphate → 2 H+ + NADH + 4-Phosphoerythronate in the cytoplasm. D-erythrose 4-phosphate:NAD+ oxidoreductase (EC 1.2.1.72), encoded by kb|g.236095.CDS.558.

F0F1-type ATP synthase
- Phosphate [cytoplasm] + ADP [cytoplasm] + 4 H+ [extracellular] ⇌ 3 H+ [cytoplasm] + H2O [cytoplasm] + ATP [cytoplasm]. ATP synthase (four protons for one ATP) (EC 3.6.3.14), encoded by unknown genes and kb|g.236095.CDS.420 and kb|g.236095.CDS.1781 and kb|g.236095.CDS.1780 and unknown gene and kb|g.236095.CDS.421.

Fructose utilization
- ATP + D-Tagatose 6-phosphate ⇌ ADP + D-Tagatose 1,6-biphosphate in the cytoplasm. ATP:D-tagatose-6-phosphate 1-phosphotransferase (EC 2.7.1.11, 2.7.1.144, 2.7.1.145, 2.7.1.56), encoded by kb|g.236095.CDS.508.
- ATP + D-Fructose ⇌ ADP + D-fructose-6-phosphate in the cytoplasm. ATP:D-fructose 6-phosphotransferase (EC 2.7.1.1, 2.7.1.4), encoded by kb|g.236095.CDS.1536.

De Novo Pyrimidine Synthesis|Allantoin degradation|YgfZ|Zinc regulated enzymes
- H2O + S-Dihydroorotate ⇌ H+ + N-Carbamoyl-L-aspartate in the cytoplasm. (S)-Dihydroorotate amidohydrolase (EC 3.5.2.3), encoded by kb|g.236095.CDS.784.

MLST|Glycerolipid and Glycerophospholipid Metabolism in Bacteria|Dihydroxyacetone kinases|Glycerol and Glycerol-3-phosphate Uptake and Utilization
- ATP + Glycerol ⇌ ADP + Glycerol-3-phosphate in the cytoplasm. ATP:glycerol 3-phosphotransferase (EC 2.7.1.30), encoded by kb|g.236095.CDS.1732.

Glycine and Serine Utilization|Serine Biosynthesis|Pyridoxin (Vitamin B6) Biosynthesis|Aminotransferases:Aromatic Pathway and More, A work in progress
- 2-Oxoglutarate + phosphoserine ⇌ 3-Phosphonooxypyruvate + L-Glutamate in the cytoplasm. 3-Phosphoserine:2-oxoglutarate aminotransferase (EC 2.6.1.52), encoded by kb|g.236095.CDS.575.
- 2-Oxoglutarate + 4-(Phosphonooxy)-threonine ⇌ L-Glutamate + 2-Oxo-3-hydroxy-4-phosphobutanoate in the cytoplasm. O-Phospho-4-hydroxy-L-threonine:2-oxoglutarate aminotransferase (EC 2.6.1.52), encoded by kb|g.236095.CDS.575.

CO2 uptake, carboxysome
- Cl- [extracellular] ⇌ Cl- [cytoplasm]. chlorideion transport out via diffusion, encoded by kb|g.236095.CDS.1131.

ECF class transporters|Biotin biosynthesis
- H2O [cytoplasm] + ATP [cytoplasm] + BIOT [extracellular] → H+ [cytoplasm] + Phosphate [cytoplasm] + ADP [cytoplasm] + BIOT [cytoplasm]. Biotin ABC transporter, encoded by kb|g.236095.CDS.114.

Transport of Manganese
- H+ [extracellular] + Mn2+ [extracellular] → H+ [cytoplasm] + Mn2+ [cytoplasm]. manganese transport in via proton symport (EC 2.A.55.-.-), encoded by kb|g.236095.CDS.773.

Glycine and Serine Utilization|Serine Biosynthesis|Glycine cleavage system|Serine-glyoxylate cycle|Glycine Biosynthesis|Folate Biosynthesis|Flavohaemoglobin|Photorespiration (oxidative C2 cycle)|Folate Biosynthesis (Phoenix Copy)|5-FCL-like protein
- Glycine + H2O + 5-10-Methylenetetrahydrofolate ⇌ Tetrahydrofolate + L-Serine in the cytoplasm. 5,10-Methylenetetrahydrofolate:glycine hydroxymethyltransferase (EC 2.1.2.1), encoded by kb|g.236095.CDS.841.

Hydantoin metabolism|Pyrimidine utilization|L-2-amino-thiazoline-4-carboxylic acid-Lcysteine conversion
- 2 H+ + H2O + 3-Ureidopropanoate → CO2 + NH3 + beta-Alanine in the cytoplasm. N-Carbamoyl-beta-alanine amidohydrolase (EC 3.5.1.6), encoded by kb|g.236095.CDS.197.
- 2 H+ + H2O + 3-Ureidoisobutyrate → CO2 + NH3 + 3-Aminoisobutanoate in the cytoplasm. 3-Ureidoisobutyrate amidohydrolase (EC 3.5.1.6), encoded by kb|g.236095.CDS.197.

Riboflavin, FMN and FAD metabolism|YgfZ
- 3 H2O + GTP → H+ + PPi + Formate + 2,5-Diamino-6-(5'-phosphoribosylamino)-4-pyrimidineone in the cytoplasm. GTP 7,8-8,9-dihydrolase (pyrophosphate-forming) (EC 3.5.4.25), encoded by kb|g.236095.CDS.1595.
- D-Ribulose5-phosphate → H+ + Formate + 3-4-dihydroxy-2-butanone4-phosphate in the cytoplasm. 3,4-Dihydroxy-2-butanone 4-phosphate synthase (EC 4.1.99.12), encoded by kb|g.236095.CDS.1595 and kb|g.236095.CDS.1595.

One-carbon metabolism by tetrahydropterines|Serine-glyoxylate cycle
- NADP + 5-10-Methylenetetrahydrofolate ⇌ NADPH + 5-10-Methenyltetrahydrofolate in the cytoplasm. 5,10-methylenetetrahydrofolate:NADP+ oxidoreductase (EC 1.5.1.5), encoded by kb|g.236095.CDS.1683 and kb|g.236095.CDS.1683.

Pyruvate Alanine Serine Interconversions
- NAD + H2O + L-Alanine ⇌ H+ + NADH + NH3 + Pyruvate in the cytoplasm. L-Alanine:NAD+ oxidoreductase (deaminating) (EC 1.4.1.1), encoded by kb|g.236095.CDS.753.

Fatty Acid Biosynthesis FASII|Na+ translocating decarboxylases and related biotin-dependent enzymes
- Acetyl-CoA + Carboxybiotin-carboxyl-carrier protein → Malonyl-CoA + Holo-[carboxylase] in the cytoplasm. Acetyl-CoA:carbon-dioxide ligase (ADP-forming) (EC 6.4.1.2), encoded by (kb|g.236095.CDS.794 or kb|g.236095.CDS.1710) and (kb|g.236095.CDS.794 or kb|g.236095.CDS.1710).

Protection from Reactive Oxygen Species|Photorespiration (oxidative C2 cycle)|Oxidative stress
- 2 H2O2 → 2 H2O + O2 in the cytoplasm. hydrogen-peroxide:hydrogen-peroxide oxidoreductase (EC 1.11.1.6), encoded by kb|g.236095.CDS.1404.

Nonmevalonate Branch of Isoprenoid Biosynthesis|Isoprenoid Biosynthesis
- H+ + NADH + 2-C-methyl-D-erythritol2-4-cyclodiphosphate → NAD + H2O + 1-Hydroxy-2-methyl-2-butenyl 4-diphosphate in the cytoplasm. MECDPDH, encoded by kb|g.236095.CDS.1160.

Transport of Zinc
- H2O [cytoplasm] + ATP [cytoplasm] + Zn2+ [extracellular] → H+ [cytoplasm] + Phosphate [cytoplasm] + ADP [cytoplasm] + Zn2+ [cytoplasm]. Zinc-ABC transport (EC 3.A.1.15.-, 7.2.2.s), encoded by unknown gene and kb|g.236095.CDS.332 and unknown gene.

Methanogenesis
- 5,10-Methylenetetrahydromethanopterin + Reduced coenzyme F420 ⇌ 5-Methyl-H4MPT + Coenzyme F420 in the cytoplasm. 5,10-Methylenetetrahydromethanopterin:coenzyme-F420 oxidoreductase (EC 1.5.99.11), encoded by kb|g.236095.CDS.1211 or kb|g.236095.CDS.67.

Glyoxylate bypass|Glyoxylate Synthesis
- CoA + H+ + Citrate → H2O + Oxaloacetate + Acetyl-CoA in the cytoplasm. Citrate oxaloacetate-lyase ((pro-3S)-CH2COO- -> acetyl-CoA) (EC 2.3.3.1, 2.3.3.3, 4.1.3.7), encoded by kb|g.236095.CDS.795.

Dehydrogenase complexes|TCA Cycle|Serine-glyoxylate cycle
- CoA + ATP + Succinate ⇌ Phosphate + ADP + Succinyl-CoA in the cytoplasm. Succinate:CoA ligase (ADP-forming) (EC 6.2.1.4, 6.2.1.5), encoded by kb|g.236095.CDS.1614 and kb|g.236095.CDS.1615.

Chitin and N-acetylglucosamine utilization|Sugar utilization in Thermotogales|Sialic Acid Metabolism
- H2O + N-Acetyl-D-glucosamine 6-phosphate ⇌ Acetate + D-Glucosamine phosphate in the cytoplasm. N-Acetyl-D-glucosamine-6-phosphate amidohydrolase (EC 3.5.1.25), encoded by kb|g.236095.CDS.466.

Pentose phosphate pathway|YgfZ|De Novo Purine Biosynthesis
- ATP + ribose-5-phosphate ⇌ AMP + PRPP in the cytoplasm. ATP:D-ribose-5-phosphate pyrophosphotransferase (EC 2.7.6.1), encoded by kb|g.236095.CDS.1507.

Menaquinone and Phylloquinone Biosynthesis|Muconate lactonizing enzyme family
- H2O + Succinylbenzoate → SHCHC in the cytoplasm. O-succinylbenzoate-CoA synthase (EC 4.2.1.-, 4.2.1.113), encoded by kb|g.236095.CDS.109.

Cyanate hydrolysis|Zinc regulated enzymes|CO2 uptake, carboxysome|Carboxysome|Bacterial cyanide production and tolerance mechanisms
- H+ + H2CO3 ⇌ H2O + CO2 in the cytoplasm. Carbonic acid hydro-lyase (EC 4.2.1.1), encoded by kb|g.236095.CDS.1417 or kb|g.236095.CDS.7.

Folate Biosynthesis|Folate Biosynthesis (Phoenix Copy)
- H2O + dUMP → H+ + Phosphate + Deoxyuridine in the cytoplasm. 5'-nucleotidase (dUMP) (EC 3.1.3.5, 3.1.3.5), encoded by kb|g.236095.CDS.682.

Methionine Biosynthesis
- L-Methionine + H2O + ATP → Phosphate + PPi + S-Adenosyl-L-methionine in the cytoplasm. ATP:L-methione S-adenosyltransferase (EC 2.5.1.6), encoded by kb|g.236095.CDS.1227.
- H2S + O-Succinyl-L-homoserine → Homocysteine + H+ + Succinate in the cytoplasm. O-Succinyl-L-homoserine succinate-lyase (adding cysteine) (EC 2.5.1.48, 4.2.99.9, 2.5.1.-), encoded by kb|g.236095.CDS.573.

De Novo Pyrimidine Synthesis|Macromolecular synthesis operon
- H2O + 2 ATP + L-Glutamine + H2CO3 → H+ + Phosphate + 2 ADP + L-Glutamate + Carbamoylphosphate in the cytoplasm. Carbon-dioxide:L-glutamine amido-ligase (ADP-forming, (EC 6.3.5.5), encoded by kb|g.236095.CDS.783 and kb|g.236095.CDS.782.

Photorespiration (oxidative C2 cycle)|2-phosphoglycolate salvage|Glycolate, glyoxylate interconversions
- H2O + 2-Phosphoglycolate → H+ + Phosphate + Glycolate in the cytoplasm. 2-Phosphoglycolate phosphohydrolase (EC 3.1.3.18), encoded by kb|g.236095.CDS.999.

Biogenesis of c-type cytochromes|Experimental tye|Heme and Siroheme Biosynthesis
- Fe2+ + Protoporphyrin ⇌ 2 H+ + Heme in the cytoplasm. Protoporphyrin ferro-lyase (EC 4.99.1.1), encoded by kb|g.236095.CDS.1658.

Glycolysis and Gluconeogenesis, including Archaeal enzymes|Calvin-Benson cycle|Glycolysis and Gluconeogenesis
- H2O + D-fructose-1,6-bisphosphate → H+ + Phosphate + D-fructose-6-phosphate in the cytoplasm. D-Fructose-1,6-bisphosphate 1-phosphohydrolase (EC 3.1.3.11), encoded by kb|g.236095.CDS.424.

Folate Biosynthesis|Folate Biosynthesis (Phoenix Copy)|Chorismate: Intermediate for synthesis of PAPA antibiotics, PABA, anthranilate, 3-hydroxyanthranilate and more.|Tryptophan synthesis
- L-Glutamine + Chorismate ⇌ L-Glutamate + ADC in the cytoplasm. chorismate:L-glutamine aminotransferase (EC 2.6.1.85), encoded by (kb|g.236095.CDS.1039 or kb|g.236095.CDS.1794) or (kb|g.236095.CDS.1039 or kb|g.236095.CDS.1794).

Ubiquinone Biosynthesis
- H+ + O2 + NADPH + 2-Octaprenylphenol → H2O + NADP + 2-Octaprenyl-6-hydroxyphenol in the cytoplasm. rxn03394 (EC 1.14.13.-), encoded by kb|g.236095.CDS.319 or kb|g.236095.CDS.607.

Histidine Biosynthesis|Purine conversions
- L-Aspartate + GTP + IMP → 2 H+ + Phosphate + GDP + Adenylosuccinate in the cytoplasm. IMP:L-aspartate ligase (GDP-forming) (EC 6.3.4.4), encoded by kb|g.236095.CDS.1742 or kb|g.236095.CDS.1383.

Methionine Biosynthesis|Methionine Degradation
- H2O + S-Adenosyl-homocysteine ⇌ Homocysteine + Adenosine in the cytoplasm. S-Adenosyl-L-homocysteine hydrolase (EC 3.3.1.1), encoded by kb|g.236095.CDS.169.

Lysine Biosynthesis DAP Pathway|Threonine and Homoserine Biosynthesis
- H+ + ATP + L-Aspartate ⇌ ADP + 4-Phospho-L-aspartate in the cytoplasm. ATP:L-aspartate 4-phosphotransferase (EC 2.7.2.4), encoded by kb|g.236095.CDS.1087.
- Phosphate + NADP + L-Aspartate4-semialdehyde → NADPH + 4-Phospho-L-aspartate in the cytoplasm. L-Aspartate-4-semialdehyde:NADP+ oxidoreductase (phosphorylating) (EC 1.2.1.11), encoded by kb|g.236095.CDS.1089.

Anaerobic benzoate metabolism|Butanol Biosynthesis|Acetone Butanol Ethanol Synthesis|Acetyl-CoA fermentation to Butyrate|Polyhydroxybutyrate metabolism
- NADP + (S)-3-Hydroxybutyryl-CoA ⇌ H+ + NADPH + Acetoacetyl-CoA in the cytoplasm. (S)-3-Hydroxybutanoyl-CoA:NADP+ oxidoreductase (EC 1.1.1.157), encoded by kb|g.236095.CDS.1085.

Calvin-Benson cycle|Pentose phosphate pathway|D-ribose utilization|Dihydroxyacetone kinases
- ribose-5-phosphate ⇌ D-Ribulose5-phosphate in the cytoplasm. D-Ribose-5-phosphate ketol-isomerase (EC 5.3.1.6), encoded by kb|g.236095.CDS.842.

Glycolysis and Gluconeogenesis, including Archaeal enzymes|Threonine and Homoserine Biosynthesis|Entner-Doudoroff Pathway
- 2-Phospho-D-glycerate ⇌ 3-Phosphoglycerate in the cytoplasm. 2-Phospho-D-glycerate 2,3-phosphomutase (EC 5.4.2.1, 5.4.2.4), encoded by kb|g.236095.CDS.1369.

Folate transporters|5-FCL-like protein|One-carbon metabolism by tetrahydropterines
- H2O + 10-Formyltetrahydrofolate → H+ + Tetrahydrofolate + Formate in the cytoplasm. 10-Formyltetrahydrofolate amidohydrolase (EC 3.5.1.10), encoded by kb|g.236095.CDS.657.

Purine Utilization|Purine conversions
- H+ + H2O + Guanine → NH3 + XAN in the cytoplasm. Guanine aminohydrolase (EC 3.5.4.3), encoded by kb|g.236095.CDS.1101.

Glycolysis and Gluconeogenesis, including Archaeal enzymes|Pyruvate metabolism I: anaplerotic reactions, PEP|Glycolysis and Gluconeogenesis
- H+ + ATP + Phosphate + Pyruvate ⇌ Phosphoenolpyruvate + PPi + AMP in the cytoplasm. ATP:pyruvate,orthophosphate phosphotransferase (EC 2.7.9.1), encoded by kb|g.236095.CDS.948.

Thiamin biosynthesis|PnuC-like transporters
- ATP + Thiamin ⇌ AMP + TPP in the cytoplasm. ATP:thiamin pyrophosphotransferase (EC 2.7.6.2), encoded by kb|g.236095.CDS.588.

Isoleucine degradation|Valine degradation
- Dihydrolipoamide + 2-Methylbutyryl-CoA ⇌ CoA + S-(2-Methylbutanoyl)-dihydrolipoamide-E in the cytoplasm. (S)-2-methylbutanoyl-CoA:enzyme N6-(dihydrolipoyl)lysine (EC 2.3.1.168), encoded by kb|g.236095.CDS.58.
- Isobutyryl-CoA + Dihydrolipoamide ⇌ CoA + S-(2-Methylpropionyl)-dihydrolipoamide in the cytoplasm. 2-methylpropanoyl-CoA:enzyme N6-(dihydrolipoyl)lysine (EC 2.3.1.168), encoded by kb|g.236095.CDS.58.

Glycerate metabolism|Glycolysis and Gluconeogenesis, including Archaeal enzymes|Pyruvate metabolism I: anaplerotic reactions, PEP|Glycolysis and Gluconeogenesis|Fermentations: Mixed acid|Entner-Doudoroff Pathway
- ATP + Pyruvate ⇌ ADP + Phosphoenolpyruvate in the cytoplasm. ATP:pyruvate O2-phosphotransferase (EC 2.7.1.40), encoded by kb|g.236095.CDS.562 or kb|g.236095.CDS.208.

Glycine and Serine Utilization|Glycine cleavage system|Photorespiration (oxidative C2 cycle)|YgfZ
- S-Aminomethyldihydrolipoylprotein + Tetrahydrofolate → NH3 + 5-10-Methylenetetrahydrofolate + Dihydrolipolprotein in the cytoplasm. S-aminomethyldihydrolipoylprotein:(6S)-tetrahydrofolate (EC 2.1.2.10), encoded by kb|g.236095.CDS.1475 and kb|g.236095.CDS.1480.

Thioredoxin-disulfide reductase|Glycine reductase, sarcosine reductase and betaine reductase|pyrimidine conversions|Wyeosine-MimG Biosynthesis
- trdox + H+ + NADPH ⇌ trdrd + NADP in the cytoplasm. TRDR (EC 1.6.4.5, 1.8.1.9), encoded by kb|g.236095.CDS.813.

Polyamine Metabolism|Putrescine utilization pathways
- NAD + H2O + 4-Aminobutanal → 2 H+ + NADH + GABA in the cytoplasm. 4-aminobutanal:NAD+ 1-oxidoreductase (EC 1.2.1.19, 1.2.1.3), encoded by kb|g.236095.CDS.752 or (kb|g.236095.CDS.1693 or kb|g.236095.CDS.642 or kb|g.236095.CDS.1538).

Terminal cytochrome C oxidases|Copper homeostasis|Terminal cytochrome C oxidases copy
- H2O [cytoplasm] + ATP [cytoplasm] + Cu2+ [extracellular] → H+ [cytoplasm] + Phosphate [cytoplasm] + ADP [cytoplasm] + Cu2+ [cytoplasm]. Copper transport via ABC system, encoded by kb|g.236095.CDS.1291.
- H2O [cytoplasm] + ATP [cytoplasm] + Cu2+ [cytoplasm] → H+ [cytoplasm] + Phosphate [cytoplasm] + ADP [cytoplasm] + Cu2+ [extracellular]. Copper export via ATPase (EC 3.6.3.-, 3.6.3.4, 3.A.3.-.-), encoded by kb|g.236095.CDS.1291.

Peptide methionine sulfoxide reductase
- trdox + L-Methionine + H2O ⇌ trdrd + L-Methionine S-oxide in the cytoplasm. L-methionine:oxidized-thioredoxin S-oxidoreductase (EC 1.8.4.13, 1.8.4.14), encoded by kb|g.236095.CDS.1715 or kb|g.236095.CDS.314.

Glycerate metabolism|Glycine and Serine Utilization|D-galactarate, D-glucarate and D-glycerate catabolism|Allantoin degradation|Photorespiration (oxidative C2 cycle)|Allantoin Utilization|Glycerolipid and Glycerophospholipid Metabolism in Bacteria|Serine-glyoxylate cycle
- ATP + Glycerate ⇌ ADP + 3-Phosphoglycerate in the cytoplasm. ATP:(R)-glycerate 3-phosphotransferase (EC 2.7.1.31), encoded by kb|g.236095.CDS.1283.

Pseudomonas quinolone signal PQS|NAD and NADP cofactor biosynthesis global|Tryptophan catabolism
- H2O + 3-Hydroxy-L-kynurenine → H+ + L-Alanine + 3-Hydroxyanthranilate in the cytoplasm. 3-Hydroxy-L-kynurenine hydrolase (EC 3.7.1.3), encoded by kb|g.236095.CDS.1703.

Arginine Deiminase Pathway|Arginine Biosynthesis extended|Arginine Biosynthesis|Arginine and Ornithine Degradation
- Carbamoylphosphate + Ornithine → 2 H+ + Phosphate + Citrulline in the cytoplasm. Carbamoyl-phosphate:L-ornithine carbamoyltransferase (EC 2.1.3.3), encoded by kb|g.236095.CDS.1435.

Alginate metabolism|Mannose Metabolism|Perosamine Synthesis Vibrio
- D-mannose-6-phosphate ⇌ D-Mannose1-phosphate in the cytoplasm. D-Mannose 6-phosphate 1,6-phosphomutase (EC 5.4.2.8), encoded by kb|g.236095.CDS.167.

ECF class transporters
- H2O [cytoplasm] + ATP [cytoplasm] + Thiamin [extracellular] → H+ [cytoplasm] + Phosphate [cytoplasm] + ADP [cytoplasm] + Thiamin [cytoplasm]. Thiamin-ABC transport (EC 7.6.2.p), encoded by kb|g.236095.CDS.587 and unknown genes.

Glycolysis and Gluconeogenesis, including Archaeal enzymes|Calvin-Benson cycle|YgfZ|Glycolysis and Gluconeogenesis|Entner-Doudoroff Pathway
- H+ + ATP + 3-Phosphoglycerate ⇌ ADP + 1,3-Bisphospho-D-glycerate in the cytoplasm. ATP:3-phospho-D-glycerate 1-phosphotransferase (EC 2.7.2.3), encoded by kb|g.236095.CDS.559.

Glycolysis and Gluconeogenesis, including Archaeal enzymes|Calvin-Benson cycle|MLST|Dihydroxyacetone kinases|Glycolysis and Gluconeogenesis
- Glyceraldehyde3-phosphate ⇌ Glycerone-phosphate in the cytoplasm. D-Glyceraldehyde-3-phosphate ketol-isomerase (EC 5.3.1.1), encoded by kb|g.236095.CDS.560 or kb|g.236095.CDS.210.

Glycine and Serine Utilization|Serine Biosynthesis
- H2O + phosphoserine → H+ + Phosphate + L-Serine in the cytoplasm. L-O-Phosphoserine phosphohydrolase (EC 3.1.3.3), encoded by kb|g.236095.CDS.1500 or kb|g.236095.CDS.371.

HPr catabolite repression system
- H2O + PPi → 2 H+ + 2 Phosphate in the cytoplasm. Pyrophosphate phosphohydrolase (EC 3.6.1.1), encoded by kb|g.236095.CDS.988.

Choline and Betaine Uptake and Betaine Biosynthesis
- NAD + Choline ⇌ H+ + NADH + Betaine aldehyde in the cytoplasm. choline dehydrogenase (EC 1.1.1.1), encoded by kb|g.236095.CDS.629.

polyprenyl synthesis|Nonmevalonate Branch of Isoprenoid Biosynthesis|Teichoic and lipoteichoic acids biosynthesis|Isoprenoid Biosynthesis
- CTP + 2-C-methyl-D-erythritol4-phosphate ⇌ PPi + 4--cytidine5-diphospho-2-C-methyl-D-erythritol in the cytoplasm. CTP: 2-C-Methyl-D-erythritol 4-phosphate cytidylyltransferase (EC 2.7.7.60), encoded by kb|g.236095.CDS.1287.

Polyamine Metabolism|Arginine and Ornithine Degradation
- H2O + Agmatine → Urea + Putrescine in the cytoplasm. Agmatine amidinohydrolase (EC 3.5.3.11), encoded by kb|g.236095.CDS.772.

NAD and NADP cofactor biosynthesis global
- H2O + ATP + L-Glutamine + Deamido-NAD → NAD + PPi + L-Glutamate + AMP in the cytoplasm. Deamido-NAD+:L-glutamine amido-ligase (AMP-forming) (EC 6.3.5.1), encoded by kb|g.236095.CDS.1107.

Propionyl-CoA to Succinyl-CoA Module
- L-methylmalonyl-CoA ⇌ D-methylmalonyl-CoA in the cytoplasm. (R)-2-Methyl-3-oxopropanoyl-CoA 2-epimerase (EC 5.1.99.1), encoded by kb|g.236095.CDS.1059.